Achromobacter xylosoxidans GCF_003031105.1 (cristalzucsd/Achromobacter_xylosoxidans): Folate Metabolism
Organism: Achromobacter xylosoxidans
8 reactions and 17 genes.
The model file names no subsystems; reactions are grouped by the subsystem or pathway that their identifiers have in BiGG, VMH, KEGG or MetaCyc, so a group may be only a fragment of its pathway.

- NAD+ + H2O + Glycolaldehyde -> 2 H+ + Glycolate + NADH in the cytoplasm. Glycolaldehyde dehydrogenase (EC 1.2.1.21), encoded by G_WP_070541158__46__1 or G_WP_006384406__46__1 or G_WP_006384406__46__1 or G_WP_006384406__46__1 or G_WP_107315986__46__1 or G_WP_107316468__46__1 or G_WP_020926201__46__1 or G_WP_107316842__46__1.
- NAD+ + 5,6,7,8-Tetrahydrofolate + Glycine -> Ammonium + 5,10-Methylenetetrahydrofolate + NADH + CO2 in the cytoplasm. Glycine Cleavage System (EC 1.4.4.2, 1.8.1.4, 2.1.2.10), encoded by (lpdA and G_WP_107316537__46__1 and G_WP_006387488__46__1 and G_WP_024068729__46__1 and lpdA) or (G_WP_058665706__46__1 and G_WP_107316110__46__1 and gcvH).
- 2 H+ + 5,10-Methylenetetrahydrofolate + NADH -> 5-Methyltetrahydrofolate + NAD+ in the cytoplasm. 5,10-methylenetetrahydrofolate reductase (NADH) (EC 1.5.1.20), encoded by metF.
- NADP+ + 5,10-Methylenetetrahydrofolate <-> 5,10-Methenyltetrahydrofolate + NADPH in the cytoplasm. Methylenetetrahydrofolate dehydrogenase (NADP) (EC 1.5.1.5), encoded by G_WP_024068618__46__1.
- H2O + 5,10-Methenyltetrahydrofolate -> H+ + 5-Formyltetrahydrofolate in the cytoplasm. Tetrahydrofolate aminomethyltransferase (EC 2.1.2.10), encoded by G_WP_058665706__46__1.
- H+ + 5-Formyltetrahydrofolate -> H2O + 5,10-Methenyltetrahydrofolate in the cytoplasm. Aminomethyltransferase (EC 2.1.2.10), encoded by G_WP_058665706__46__1 or I6I48_RS03005.
- H2O + 5,10-Methenyltetrahydrofolate <-> 10-Formyltetrahydrofolate + H+ in the cytoplasm. Methenyltetrahydrofolate cyclohydrolase (EC 3.5.4.9, 1.5.1.15), encoded by G_WP_024068618__46__1.
- 10-Formyltetrahydrofolate + H2O -> H+ + 5,6,7,8-Tetrahydrofolate + Formate in the cytoplasm. Formyltetrahydrofolate deformylase (EC 3.5.1.10), encoded by purU.